BC04_62 (blhansen/GEM_method_review): Galactose metabolism
Organism: an organism or community that the file does not name
4 reactions and 5 genes.
The model file names no subsystems; reactions are grouped by the subsystem or pathway that their identifiers have in BiGG, VMH, KEGG or MetaCyc, so a group may be only a fragment of its pathway.

- ATP(4-) + D-galactose -> ADP(3-) + alpha-D-galactose 1-phosphate(2-) + H+ in the cytoplasm. galactokinase, encoded by HGNC:4118 or HGNC:4119.
- alpha-D-galactose 1-phosphate(2-) + H+ + UTP(4-) <-> diphosphate(3-) + UDP-D-galactose(2-) in the cytoplasm. galactose-1-phosphate uridylyltransferase (EC 2.7.7.10, 2.7.7.64), encoded by HGNC:4135.
- ATP(4-) + D-tagatose -> ADP(3-) + H+ + D-Tagatose 1-phosphate in the cytoplasm. ketohexokinase (D-tagatose), encoded by HGNC:6315.
- D-Tagatose 1-phosphate <-> glycerone phosphate(2-) + D-glyceraldehyde in the cytoplasm. D-Tagatose 1-phosphate D-glyceraldehyde-3-phosphate-lyase, encoded by HGNC:417.